KBase model GCF_000008385.1: One carbon pool by folate
Organism: Wolbachia endosymbiont strain TRS of Brugia malayi
5 reactions and 2 genes.
The model file names no subsystems; reactions are grouped by the subsystem or pathway that their identifiers have in BiGG, VMH, KEGG or MetaCyc, so a group may be only a fragment of its pathway.

reaction | equation | compartment | EC | gene rule | PMID
rxn00907_c0: 5,10-methylenetetrahydrofolate:NADP+ oxidoreductase | NADP + 5-10-Methylenetetrahydrofolate ⇌ NADPH + 5-10-Methenyltetrahydrofolate | cytosol | 1.5.1.5 | WBM_RS00440 | -
rxn01211_c0: 5,10-Methenyltetrahydrofolate 5-hydrolase(decyclizing) | H2O + 5-10-Methenyltetrahydrofolate ⇌ H+ + 10-Formyltetrahydrofolate | cytosol | 3.5.4.9 | WBM_RS00440 | -
rxn01653_c0: 5-Formyltetrahydrofolate cyclo-ligase (ADP-forming) | ATP + 5-Formyltetrahydrofolate → ADP + Phosphate + 5-10-Methenyltetrahydrofolate | cytosol | 6.3.3.2 | WBM_RS01505 | -
rxn04954_c0: 5-methyltetrahydrofolate:NAD+ oxidoreductase | NADH + H+ + 5-10-Methylenetetrahydrofolate → NAD + 5-Methyltetrahydrofolate | cytosol | 1.5.1.20 | - | -
rxn00686_c0: 5,6,7,8-Tetrahydrofolate:NADP+ oxidoreductase | NADPH + H+ + Dihydrofolate → NADP + Tetrahydrofolate | cytosol | 1.5.1.3 | - | -